L-arginine degradation IV (arginine decarboxylase/agmatine deiminase pathway) in Bacteroides caecimuris
Subsystem of I48 (AGStecher/OMM12-Resource), a genome-scale metabolic model of Bacteroides caecimuris. It holds 3 reactions and 3 genes.

1. L-arginine carboxy-lyase (agmatine-forming), EC 4.1.1.19
   H+ + L-Arginine => CO2 + Agmatine  (cytosol)
   Genes: QQR19137_1

2. Agmatine iminohydrolase, EC 3.5.3.12
   H2O + Agmatine => NH3 + N-Carbamoylputrescine  (cytosol)
   Genes: QQR17510_1

3. N-Carbamoylputrescine amidohydrolase, EC 3.5.1.53
   2 H+ + H2O + N-Carbamoylputrescine => CO2 + NH3 + Putrescine  (cytosol)
   Genes: QQR17509_1